Generated from BioCyc Pathway/Genome Database (SMRUCC/GCModeller): Reactions with no subsystem (part 3 of 4)
Organism: an organism or community that the file does not name
766 reactions and 383 genes.

reaction | equation | compartment | EC | gene rule | PMID
_2.1.1.77-RXN: 2.1.1.77-RXN | S-adenosyl-L-methionine + a [protein]-L-beta-isoaspartate => S-adenosyl-L-homocysteine + a protein L-beta-isoaspartate alpha-methyl ester | CCO-CYTOSOL | 2.1.1.77 | (XC_0829) or (XC_2524) | -
RXN-11574: 23S rRNA (guanine2445-N2)-methyltransferase | guanine2445 in 23S rRNA + S-adenosyl-L-methionine => N2-methylguanine2445 in 23S rRNA + S-adenosyl-L-homocysteine + H+ | CCO-CYTOSOL | 2.1.1.173 | XC_2689 | -
RXN3O-102: 3-demethylubiquinol-6 3-O-methyltransferase | 3-demethylubiquinol-6 + S-adenosyl-L-methionine => H+ + ubiquinol-6 + S-adenosyl-L-homocysteine | CCO-CYTOSOL | 2.1.1.64 | XC_1846 | -
RXN-9237: 3-demethylubiquinone-10 3-O-methyltransferase | 3-demethylubiquinol-10 + S-adenosyl-L-methionine => H+ + ubiquinol-10 + S-adenosyl-L-homocysteine | CCO-CYTOSOL | 2.1.1.64 | (XC_1846) or (XC_0673) | -
RXN-9229: 3-demethylubiquinone-7 3-O-methyltransferase | 3-demethylubiquinol-7 + S-adenosyl-L-methionine => H+ + ubiquinol-7 + S-adenosyl-L-homocysteine | CCO-CYTOSOL | 2.1.1.64 | (XC_1846) or (XC_0673) | -
_2.1.1.64-RXN: 2.1.1.64-RXN | 3-demethylubiquinol-9 + S-adenosyl-L-methionine => H+ + ubiquinol-9 + S-adenosyl-L-homocysteine | CCO-CYTOSOL | 2.1.1.64 | (XC_1846) or (XC_0673) | -
RXN-11600: 23S rRNA (uracil747-C5)-methyltransferase | a uracil747 in 23S rRNA + S-adenosyl-L-methionine => a 5-methyluracil747 in 23S rRNA + S-adenosyl-L-homocysteine + H+ | CCO-CYTOSOL | 2.1.1.189 | XC_2964 | -
RXN-12458: MJ0883 (gene name) | guanine37 in tRNA + S-adenosyl-L-methionine => N1-methylguanine37 in tRNA + S-adenosyl-L-homocysteine + H+ | CCO-CYTOSOL | 2.1.1.228 | XC_3041 | -
RXN-12459: S-adenosyl-L-methionine:tRNA (guanine9-N1)-methyltransferase | guanine9 in tRNA + S-adenosyl-L-methionine => N1-methylguanine9 in tRNA + S-adenosyl-L-homocysteine + H+ | CCO-CYTOSOL | 2.1.1.221 | XC_3041 | -
THIOPURINE-S-METHYLTRANSFERASE-RXN: 6-thiopurine transmethylase | a thiopurine + S-adenosyl-L-methionine => S-adenosyl-L-homocysteine + a thiopurine S-methylether + H+ | CCO-CYTOSOL | 2.1.1.67 | XC_2843 | -
RXN-11576: 16S rRNA (guanine1207-N2)-methyltransferase | S-adenosyl-L-methionine + guanine1207 in 16S rRNA => S-adenosyl-L-homocysteine + N2-methylguanine1207 in 16S rRNA + H+ | CCO-CYTOSOL | 2.1.1.172 | XC_3710 | -
TRANS-RXNCQG-18-O-PHOSPHO-L-HOMOSERINE/PROTON//O-PHOSPHO-L-HOMOSERINE/PROTON.61. | O-phospho-L-homoserine [CCO-PERI-BAC] + H+ [CCO-PERI-BAC] => O-phospho-L-homoserine [CCO-CYTOSOL] + H+ [CCO-CYTOSOL] | several | - | XC_1706 | -
TRANS-RXNCQG-18-HOMO-SER/PROTON//HOMO-SER/PROTON.33. | L-homoserine [CCO-PERI-BAC] + H+ [CCO-PERI-BAC] => L-homoserine [CCO-CYTOSOL] + H+ [CCO-CYTOSOL] | several | - | XC_1706 | -
TRANS-RXNCQG-18-L-ASPARTATE-SEMIALDEHYDE/PROTON//L-ASPARTATE-SEMIALDEHYDE/PROTON.65. | L-aspartate-semialdehyde [CCO-PERI-BAC] + H+ [CCO-PERI-BAC] => L-aspartate-semialdehyde [CCO-CYTOSOL] + H+ [CCO-CYTOSOL] | several | - | XC_1706 | -
TRANS-RXNCQG-18-O-SUCCINYL-L-HOMOSERINE/PROTON//O-SUCCINYL-L-HOMOSERINE/PROTON.63. | O-succinyl-L-homoserine [CCO-PERI-BAC] + H+ [CCO-PERI-BAC] => O-succinyl-L-homoserine [CCO-CYTOSOL] + H+ [CCO-CYTOSOL] | several | - | XC_1706 | -
TRANS-RXNCQG-18-L-CANALINE/PROTON//L-CANALINE/PROTON.37. | L-canaline [CCO-PERI-BAC] + H+ [CCO-PERI-BAC] => L-canaline [CCO-CYTOSOL] + H+ [CCO-CYTOSOL] | several | - | XC_1706 | -
TRANS-RXNCQG-18-L-GLUTAMATE_GAMMA-SEMIALDEHYDE/PROTON//L-GLUTAMATE_GAMMA-SEMIALDEHYDE/PROTON.77. | L-glutamate-5-semialdehyde [CCO-PERI-BAC] + H+ [CCO-PERI-BAC] => L-glutamate-5-semialdehyde [CCO-CYTOSOL] + H+ [CCO-CYTOSOL] | several | - | XC_1706 | -
TRANS-RXNCQG-18-SULFO-CYSTEINE/PROTON//SULFO-CYSTEINE/PROTON.45. | S-sulfo-L-cysteine [CCO-PERI-BAC] + H+ [CCO-PERI-BAC] => S-sulfo-L-cysteine [CCO-CYTOSOL] + H+ [CCO-CYTOSOL] | several | - | XC_1706 | -
TRANS-RXNCQG-18-L-4-HYDROXYGLUTAMATE_SEMIALDEHYDE/PROTON//L-4-HYDROXYGLUTAMATE_SEMIALDEHYDE/PROTON.83. | L-4-hydroxyglutamate semialdehyde [CCO-PERI-BAC] + H+ [CCO-PERI-BAC] => L-4-hydroxyglutamate semialdehyde [CCO-CYTOSOL] + H+ [CCO-CYTOSOL] | several | - | XC_1706 | -
RXN-14471: L-1-Pyrroline-3-hydroxy-5-carboxylate spontaneous conversion to L-4-Hydroxyglutamate semialdehyde, mitochondrial | pyrroline-hydroxy-carboxylate + H2O + H+ <=> L-4-hydroxyglutamate semialdehyde | CCO-CYTOSOL | - | - | -
TRANS-RXNCQG-18-MESO-DIAMINOPIMELATE/PROTON//MESO-DIAMINOPIMELATE/PROTON.57. | meso-diaminopimelate [CCO-PERI-BAC] + H+ [CCO-PERI-BAC] => meso-diaminopimelate [CCO-CYTOSOL] + H+ [CCO-CYTOSOL] | several | - | XC_1706 | -
TRANS-RXNCQG-18-AMINO-OXOBUT/PROTON//AMINO-OXOBUT/PROTON.41. | 2-amino-3-oxobutanoate [CCO-PERI-BAC] + H+ [CCO-PERI-BAC] => 2-amino-3-oxobutanoate [CCO-CYTOSOL] + H+ [CCO-CYTOSOL] | several | - | XC_1706 | -
TRANS-RXNCQG-18-SELENOMETHIONINE/PROTON//SELENOMETHIONINE/PROTON.49. | seleno-L-methionine [CCO-PERI-BAC] + H+ [CCO-PERI-BAC] => seleno-L-methionine [CCO-CYTOSOL] + H+ [CCO-CYTOSOL] | several | - | XC_1706 | -
TRANS-RXNCQG-18-SELENOHOMOCYSTEINE/PROTON//SELENOHOMOCYSTEINE/PROTON.53. | seleno-L-homocysteine [CCO-PERI-BAC] + H+ [CCO-PERI-BAC] => seleno-L-homocysteine [CCO-CYTOSOL] + H+ [CCO-CYTOSOL] | several | - | XC_1706 | -
TRANS-RXNCQG-18-CPD-821/PROTON//CPD-821/PROTON.31. | stachydrine [CCO-PERI-BAC] + H+ [CCO-PERI-BAC] => stachydrine [CCO-CYTOSOL] + H+ [CCO-CYTOSOL] | several | - | XC_1706 | -
TRANS-RXNCQG-18-CPD-667/PROTON//CPD-667/PROTON.31. | O-acetyl-L-homoserine [CCO-PERI-BAC] + H+ [CCO-PERI-BAC] => O-acetyl-L-homoserine [CCO-CYTOSOL] + H+ [CCO-CYTOSOL] | several | - | XC_1706 | -
TRANS-RXNCQG-18-4-HYDROXY-L-PROLINE/PROTON//4-HYDROXY-L-PROLINE/PROTON.55. | trans-4-hydroxy-L-proline [CCO-PERI-BAC] + H+ [CCO-PERI-BAC] => trans-4-hydroxy-L-proline [CCO-CYTOSOL] + H+ [CCO-CYTOSOL] | several | - | XC_1706 | -
TRANS-RXNCQG-18-3-HYDROXY-L-KYNURENINE/PROTON//3-HYDROXY-L-KYNURENINE/PROTON.61. | 3-hydroxy-L-kynurenine [CCO-PERI-BAC] + H+ [CCO-PERI-BAC] => 3-hydroxy-L-kynurenine [CCO-CYTOSOL] + H+ [CCO-CYTOSOL] | several | - | XC_1706 | -
TRANS-RXNCQG-18-ACETYL-GLU/PROTON//ACETYL-GLU/PROTON.37. | N-acetyl-L-glutamate [CCO-PERI-BAC] + H+ [CCO-PERI-BAC] => N-acetyl-L-glutamate [CCO-CYTOSOL] + H+ [CCO-CYTOSOL] | several | - | XC_1706 | -
TRANS-RXNCQG-18-CPD0-2015/PROTON//CPD0-2015/PROTON.35. | N-alpha-acetyl-L-methionine [CCO-PERI-BAC] + H+ [CCO-PERI-BAC] => N-alpha-acetyl-L-methionine [CCO-CYTOSOL] + H+ [CCO-CYTOSOL] | several | - | XC_1706 | -
TRANS-RXNCQG-18-SARCOSINE/PROTON//SARCOSINE/PROTON.35. | sarcosine [CCO-PERI-BAC] + H+ [CCO-PERI-BAC] => sarcosine [CCO-CYTOSOL] + H+ [CCO-CYTOSOL] | several | - | XC_1706 | -
SARCOX-RXN: Sarcosine:oxygen oxidoreductase (demethylating) | oxygen + H2O + sarcosine => glycine + formaldehyde + hydrogen peroxide | CCO-CYTOSOL | 1.5.3.1 | XC_1699 | -
RXN-8673: sarcosine:oxygen oxidoreductase (deaminating) | sarcosine + H2O + oxygen => glyoxylate + methylamine + hydrogen peroxide | CCO-CYTOSOL | 1.4.3.19 | XC_1699 | -
TRANS-RXNCQG-18-CPD-397/PROTON//CPD-397/PROTON.31. | S-methyl-L-methionine [CCO-PERI-BAC] + H+ [CCO-PERI-BAC] => S-methyl-L-methionine [CCO-CYTOSOL] + H+ [CCO-CYTOSOL] | several | - | XC_1706 | -
TRANS-RXNCQG-18-3-P-SERINE/PROTON//3-P-SERINE/PROTON.37. | 3-phospho-L-serine [CCO-PERI-BAC] + H+ [CCO-PERI-BAC] => 3-phospho-L-serine [CCO-CYTOSOL] + H+ [CCO-CYTOSOL] | several | - | XC_1706 | -
TRANS-RXNCQG-18-D-SERINE/PROTON//D-SERINE/PROTON.33. | D-serine [CCO-PERI-BAC] + H+ [CCO-PERI-BAC] => D-serine [CCO-CYTOSOL] + H+ [CCO-CYTOSOL] | several | - | XC_1706 | -
TRANS-RXNCQG-18-D-ALANINE/PROTON//D-ALANINE/PROTON.35. | D-alanine [CCO-PERI-BAC] + H+ [CCO-PERI-BAC] => D-alanine [CCO-CYTOSOL] + H+ [CCO-CYTOSOL] | several | - | XC_1706 | -
TRANS-RXNCQG-18-D-GLT/PROTON//D-GLT/PROTON.27. | D-glutamate [CCO-PERI-BAC] + H+ [CCO-PERI-BAC] => D-glutamate [CCO-CYTOSOL] + H+ [CCO-CYTOSOL] | several | - | XC_1706 | -
TRANS-RXNCQG-18-CPD-219/PROTON//CPD-219/PROTON.31. | D-lysine [CCO-PERI-BAC] + H+ [CCO-PERI-BAC] => D-lysine [CCO-CYTOSOL] + H+ [CCO-CYTOSOL] | several | - | XC_1706 | -
RXN-8163 | D-lysine + oxygen + H2O => 2-keto-6-aminocaproate + ammonium + hydrogen peroxide | CCO-CYTOSOL | 1.4.3.3 | (XC_1698) or (XC_3749) | -
RXN-8243 | 2-keto-6-aminocaproate + hydrogen peroxide => 5-aminopentanoate + CO2 + H2O | CCO-CYTOSOL | - | - | -
RXN-8172: 6-Amino-2-oxohexanoate cyclation | 2-keto-6-aminocaproate => H+ + delta1-piperideine-2-carboxylate + H2O | CCO-CYTOSOL | - | - | -
TRANS-RXNCQG-18-B-ALANINE/PROTON//B-ALANINE/PROTON.35. | beta-alanine [CCO-PERI-BAC] + H+ [CCO-PERI-BAC] => beta-alanine [CCO-CYTOSOL] + H+ [CCO-CYTOSOL] | several | - | XC_1706 | -
RXN-14175 | beta-alanine + (R)-pantoate + ATP => H+ + (R)-pantothenate + phosphate + ADP | CCO-CYTOSOL | 6.3.2.1 | XC_2467 | -
TRANS-RXNCQG-18-CPD-466/PROTON//CPD-466/PROTON.31. | (S)-3-amino-2-methylpropanoate [CCO-PERI-BAC] + H+ [CCO-PERI-BAC] => (S)-3-amino-2-methylpropanoate [CCO-CYTOSOL] + H+ [CCO-CYTOSOL] | several | - | XC_1706 | -
RXN-14271: (S)-3-Hydroxyhexadecanoyl-CoA:NAD+ oxidoreductase | (S)-3-hydroxyhexadecanoyl-CoA + NAD+ <=> 3-oxo-palmitoyl-CoA + NADH + H+ | CCO-CYTOSOL | 1.1.1.211 | (XC_2975) or (XC_2358) or (XC_2205) | -
_3-HYDROXBUTYRYL-COA-DEHYDRATASE-RXN: 3-HYDROXBUTYRYL-COA-DEHYDRATASE-RXN | (R)-3-hydroxybutanoyl-CoA <=> H2O + crotonyl-CoA | CCO-CYTOSOL | 4.2.1.55 | (XC_2700) or (XC_2978) or (XC_2356) | -
RXN-7699-CPD-12777//T2-DECENOYL-COA/WATER.33. | (R)-3-hydroxydecanoyl-CoA <=> trans-delta2-decenoyl-CoA + H2O | CCO-CYTOSOL | 4.2.1.119 | (XC_2356) or (XC_2978) | -
DIENOYLCOAREDUCT-RXN: 2,4-dienoyl-CoA reductase (NADPH) | trans-delta2-decenoyl-CoA + NADP+ <=> H+ + trans-delta2, cis-delta4-decadienoyl-CoA + NADPH | CCO-CYTOSOL | 1.3.1.34 | XC_3302 | -
RXN-13616: (S)-Hydroxydecanoyl-CoA hydro-lyase | trans-delta2-decenoyl-CoA + H2O => (S)-3-hydroxydecanoyl-CoA | CCO-CYTOSOL | 4.2.1.17 | (XC_3420) or (XC_2979) or (XC_2332) or (XC_2978) or (XC_2356) | -
RXN-902: rxn03878 | (E)-2-benzylidenesuccinyl-CoA + H2O <=> 2-carboxymethyl-3-hydroxyphenylpropanoyl-CoA | CCO-CYTOSOL | - | (XC_2356) or (XC_2978) | -
RXN-14772 | 6-cis, 2-trans-tridecadienoyl-CoA + H2O <=> 3-hydroxy, 6-cis-tridecenoyl-CoA | CCO-CYTOSOL | 4.2.1.119 | (XC_2356) or (XC_2978) | -
RXN-14773 | 3-hydroxy, 6-cis-tridecenoyl-CoA + NAD+ <=> 6-cis, 3-oxo-tridecenoyl-CoA + NADH + H+ | CCO-CYTOSOL | 1.1.1.- | (XC_2205) or (XC_2358) or (XC_2975) | -
RXN-14778 | 2-trans-undecenoyl-CoA + H2O <=> 3-hydroxy-undecanoyl-CoA | CCO-CYTOSOL | 4.2.1.119 | (XC_2356) or (XC_2978) | -
RXN-14786 | 2-trans-6-trans-tridecadienoyl-CoA + H2O <=> 3-hydroxy, 6-trans-tridecenoyl-CoA | CCO-CYTOSOL | 4.2.1.119 | (XC_2356) or (XC_2978) | -
RXN-14787 | 3-hydroxy, 6-trans-tridecenoyl-CoA + NAD+ <=> 6-trans-3-oxo-tridecenoyl-CoA + NADH + H+ | CCO-CYTOSOL | 1.1.1.- | (XC_2205) or (XC_2358) or (XC_2975) | -
RXN-15150 | a [PTS enzyme I]-Npi-phospho-L-histidine [CCO-CYTOSOL] + keto-D-fructose [CCO-PERI-BAC] => keto-D-fructose 1-phosphate [CCO-CYTOSOL] + a [PTS enzyme I]-L-histidine [CCO-CYTOSOL] | several | 2.7.1.69 | XC_1742 | -
RXN-14791 | 2-trans, 4-trans-undecadienoyl-CoA + H2O <=> 3-hydroxy, 4-trans-undecenoyl-CoA | CCO-CYTOSOL | 4.2.1.119 | (XC_2356) or (XC_2978) | -
RXN-14792 | 3-hydroxy, 4-trans-undecenoyl-CoA + NAD+ <=> 4-trans-3-oxo-undecenoyl-CoA + NADH + H+ | CCO-CYTOSOL | 1.1.1.- | (XC_2205) or (XC_2358) or (XC_2975) | -
RXN-15152 | a [PTS enzyme I]-Npi-phospho-L-histidine [CCO-CYTOSOL] + alpha-D-fructofuranose [CCO-PERI-BAC] => alpha-D-fructofuranose 1-phosphate [CCO-CYTOSOL] + a [PTS enzyme I]-L-histidine [CCO-CYTOSOL] | several | 2.7.1.69 | XC_1742 | -
_1.2.1.27-RXN: 1.2.1.27-RXN | methylmalonate semialdehyde + CoA + NAD+ + H2O <=> propanoyl-CoA + hydrogen carbonate + NADH + H+ | CCO-CYTOSOL | 1.2.1.27 | XC_2981 | -
_2-METHYLCITRATE-SYNTHASE-RXN: 2-METHYLCITRATE-SYNTHASE-RXN | oxaloacetate + H2O + propanoyl-CoA <=> H+ + (2S,3S)-2-methylcitrate + CoA | CCO-CYTOSOL | 2.3.3.5 | XC_3214 | -
ACYL-COA-HYDROLASE-RXN-PROPIONYL-COA/WATER//PROPIONATE/CO-A/PROTON.44. | propanoyl-CoA + H2O => propanoate + CoA + H+ | CCO-CYTOSOL | 3.1.2.20 | XC_3453 | -
ALDEHYDE-DEHYDROGENASE-NADP+-RXN-CPD-665/NADP/WATER//PROPIONATE/NADPH/PROTON.44. | propanal + NADP+ + H2O <=> propanoate + NADPH + 2 H+ | CCO-CYTOSOL | 1.2.1.4 | (XC_2445) or (XC_3421) | -
ALDHDEHYDROG-RXN-CPD-665/NAD/WATER//PROPIONATE/NADH/PROTON.42. | propanal + NAD+ + H2O <=> propanoate + NADH + 2 H+ | CCO-CYTOSOL | 1.2.1.3 | (XC_2445) or (XC_3421) | -
RXN-14727 | propionamide + H2O <=> propanoate + ammonium | CCO-CYTOSOL | 3.5.1.4 | (XC_1277) or (XC_0302) or (XC_3311) | -
DCMP-DEAMINASE-RXN: dCMP aminohydrolase | H+ + dCMP + H2O <=> ammonium + dUMP | CCO-CYTOSOL | 3.5.4.12 | XC_0132 | -
RXN-15154 | a [PTS enzyme I]-Npi-phospho-L-histidine [CCO-CYTOSOL] + beta-D-fructofuranose [CCO-PERI-BAC] => beta-D-fructofuranose 1-phosphate [CCO-CYTOSOL] + a [PTS enzyme I]-L-histidine [CCO-CYTOSOL] | several | 2.7.1.69 | XC_1742 | -
RXN-15156 | a [PTS enzyme I]-Npi-phospho-L-histidine [CCO-CYTOSOL] + alpha-D-fructopyranose [CCO-PERI-BAC] => alpha-D-fructopyranose 1-phosphate [CCO-CYTOSOL] + a [PTS enzyme I]-L-histidine [CCO-CYTOSOL] | several | 2.7.1.69 | XC_1742 | -
D-THREO-ALDOSE-1-DEHYDROGENASE-RXN: (2S,3R)-aldose dehydrogenase | a D-threo-aldose + NAD+ <=> a D-threo-aldono-1,5-lactone + NADH + H+ | CCO-CYTOSOL | 1.1.1.122 | XC_0150 | -
RXN-15157 | a [PTS enzyme I]-Npi-phospho-L-histidine [CCO-CYTOSOL] + beta-D-fructopyranose [CCO-PERI-BAC] => beta-D-fructopyranose 1-phosphate [CCO-CYTOSOL] + a [PTS enzyme I]-L-histidine [CCO-CYTOSOL] | several | 2.7.1.69 | XC_1742 | -
RXN-10781: 5-hydroxyindole acetaldehyde reductase | 5-hydroxytryptophol + NAD+ <=> 5-hydroxyindole acetaldehyde + NADH + H+ | CCO-CYTOSOL | 1.1.1.1 | (XC_0029) or (XC_0686) or (XC_0775) or (XC_1384) or (XC_3029) | -
RXN0-6274: IPP transferase | dimethylallyl diphosphate + an adenosine37 in tRNA <=> N6-dimethylallyladenosine37 in tRNA + diphosphate | CCO-CYTOSOL | 2.5.1.75 | XC_2516 | -
RXN-9615: Ammonia transport via diffusion | ammonium [CCO-OUT] => ammonium [CCO-IN] | several | - | - | -
RXN-8748 | ethylphosphate + H2O => phosphate + ethanol | CCO-CYTOSOL | 3.1.3.1 | (XC_2525) or (XC_4227) or (XC_2462) or (XC_1519) | -
TRNA-PSEUDOURIDINE-SYNTHASE-I-RXN: PSUI | a uridine38-40 in tRNA <=> a pseudouridine38-40 in tRNA | CCO-CYTOSOL | 5.4.99.12 | (XC_1607) or (XC_1572) or (XC_2527) | -
RXN-10911: 3,4-Dihydroxyphenylethyleneglycol:NAD+ oxidoreductase | 3,4-dihydroxyphenylglycol + NAD+ <=> 3,4-dihydroxyphenylglycolaldehyde + NADH + H+ | CCO-CYTOSOL | 1.1.1.1 | (XC_0029) or (XC_0686) or (XC_0775) or (XC_1384) or (XC_3029) | -
RXN-10915: 3,4-dihydroxyphenylglycol dehydrogenase | 3-methoxy-4-hydroxyphenylglycol + NAD+ <=> 3-methoxy-4-hydroxyphenylglycolaldehyde + NADH + H+ | CCO-CYTOSOL | 1.1.1.1 | (XC_0029) or (XC_0686) or (XC_0775) or (XC_1384) or (XC_3029) | -
TRANS-RXN-69: Putrescine transport in via proton symport | H+ [CCO-PERI-BAC] + putrescine [CCO-PERI-BAC] => H+ [CCO-CYTOSOL] + putrescine [CCO-CYTOSOL] | several | - | XC_1778 | -
RXN-12448: ADH | a secondary alcohol + NAD+ <=> a ketone + NADH + H+ | CCO-CYTOSOL | 1.1.1.1 | (XC_0029) or (XC_0686) or (XC_0775) or (XC_1384) or (XC_3029) | -
RXN-13198: Propane-1,3-diol:NAD+ 1-oxidoreductase | n-propanol + NAD+ <=> propanal + NADH + H+ | CCO-CYTOSOL | 1.1.1.1 | (XC_3029) or (XC_1384) or (XC_0775) or (XC_0686) or (XC_0029) | -
RXN3O-4113: 4-Hydroxyphenylethanol:NAD+ oxidoreductase | 4-tyrosol + NAD+ <=> H+ + (4-hydroxyphenyl)acetaldehyde + NADH | CCO-CYTOSOL | 1.1.1.1 | (XC_0029) or (XC_0686) or (XC_0775) or (XC_1384) or (XC_3029) | -
CDPDIGLYPYPHOSPHA-RXN: CDP diacylglycerol hydrolase | a CDP-diacylglycerol + H2O <=> a 1,2-diacyl-sn-glycerol 3-phosphate + CMP + 2 H+ | CCO-CYTOSOL | 3.6.1.26 | XC_2537 | -
DIACYLGLYKIN-RXN: 1,2-diacylglycerol kinase (ambiguous) | ATP + a 1,2-diacyl-sn-glycerol <=> H+ + a 1,2-diacyl-sn-glycerol 3-phosphate + ADP | CCO-CYTOSOL | 2.7.1.107 | XC_3449 | -
RXN-12959: diacylglycerol kinase (CTP dependent) | CTP + a 1,2-diacyl-sn-glycerol <=> CDP + a 1,2-diacyl-sn-glycerol 3-phosphate + H+ | CCO-CYTOSOL | 2.7.1.174 | XC_3449 | -
RXN-15091 | 2-oleoylglycerol + CTP <=> 1-oleyl-2-lyso-phosphatidate + CDP + H+ | CCO-CYTOSOL | 2.7.1.174 | XC_3449 | -
RXN66-478: phytol dehydrogenase | phytol + NAD+ <=> phytenal + NADH + H+ | CCO-CYTOSOL | 1.1.1.1 | (XC_3029) or (XC_1384) or (XC_0775) or (XC_0686) or (XC_0029) | -
ALDEHYDE-DEHYDROGENASE-NADP+-RXN-CPD-14926/NADP/WATER//CPD-14927/NADPH/PROTON.45. | phytenal + NADP+ + H2O <=> phytenate + NADPH + 2 H+ | CCO-CYTOSOL | 1.2.1.4 | (XC_2445) or (XC_3421) | -
RXN66-479 | phytenal + NAD+ + H2O <=> phytenate + NADH + 2 H+ | CCO-CYTOSOL | 1.2.1.3 | (XC_3421) or (XC_2445) | -
TRANS-RXNCQG-16-CYS//CYS.9. | L-cysteine [CCO-PERI-BAC] => L-cysteine [CCO-CYTOSOL] | several | - | (XC_1783) or (XC_1293) or (XC_1299) or (XC_2367) or (XC_2368) or (XC_3745) | -
TRANS-RXNCQG-16-GLN//GLN.9. | L-glutamine [CCO-PERI-BAC] => L-glutamine [CCO-CYTOSOL] | several | - | (XC_1783) or (XC_1293) or (XC_1299) or (XC_2367) or (XC_2368) or (XC_3745) | -
TRANS-RXNCQG-16-GLY//GLY.9. | glycine [CCO-PERI-BAC] => glycine [CCO-CYTOSOL] | several | - | (XC_1783) or (XC_1293) or (XC_1299) or (XC_2367) or (XC_2368) or (XC_3745) | -
TRANS-RXNCQG-16-TYR//TYR.9. | L-tyrosine [CCO-PERI-BAC] => L-tyrosine [CCO-CYTOSOL] | several | - | (XC_1783) or (XC_1293) or (XC_1299) or (XC_2367) or (XC_2368) or (XC_3745) | -
TRANS-RXNCQG-16-SER//SER.9. | L-serine [CCO-PERI-BAC] => L-serine [CCO-CYTOSOL] | several | - | (XC_1783) or (XC_1293) or (XC_1299) or (XC_2367) or (XC_2368) or (XC_3745) | -
TRANS-RXNCQG-16-ASN//ASN.9. | L-asparagine [CCO-PERI-BAC] => L-asparagine [CCO-CYTOSOL] | several | - | (XC_1783) or (XC_1293) or (XC_1299) or (XC_2367) or (XC_2368) or (XC_3745) | -
TRANS-RXNCQG-16-THR//THR.9. | L-threonine [CCO-PERI-BAC] => L-threonine [CCO-CYTOSOL] | several | - | (XC_1783) or (XC_1293) or (XC_1299) or (XC_2367) or (XC_2368) or (XC_3745) | -
TRANS-RXNCQG-16-GLT//GLT.9. | L-glutamate [CCO-PERI-BAC] => L-glutamate [CCO-CYTOSOL] | several | - | (XC_1783) or (XC_1293) or (XC_1299) or (XC_2367) or (XC_2368) or (XC_3745) | -
TRANS-RXNCQG-16-L-ASPARTATE//L-ASPARTATE.25. | L-aspartate [CCO-PERI-BAC] => L-aspartate [CCO-CYTOSOL] | several | - | (XC_1783) or (XC_1293) or (XC_1299) or (XC_2367) or (XC_2368) or (XC_3745) | -
TRANS-RXNCQG-16-ARG//ARG.9. | L-arginine [CCO-PERI-BAC] => L-arginine [CCO-CYTOSOL] | several | - | (XC_1783) or (XC_1293) or (XC_1299) or (XC_2367) or (XC_2368) or (XC_3745) | -
TRANS-RXNCQG-16-HIS//HIS.9. | L-histidine [CCO-PERI-BAC] => L-histidine [CCO-CYTOSOL] | several | - | (XC_1783) or (XC_1293) or (XC_1299) or (XC_2367) or (XC_2368) or (XC_3745) | -
TRANS-RXNCQG-16-LYS//LYS.9. | L-lysine [CCO-PERI-BAC] => L-lysine [CCO-CYTOSOL] | several | - | (XC_1783) or (XC_1293) or (XC_1299) or (XC_2367) or (XC_2368) or (XC_3745) | -
RXN-5424 | indole-3-glycol + NAD+ <=> indole-3-glycol aldehyde + NADH + H+ | CCO-CYTOSOL | 1.1.1.1 | (XC_0029) or (XC_0686) or (XC_0775) or (XC_1384) or (XC_3029) | -
RXN-7693: 3-Methylbutanol:NAD(P) oxidoreductase | 3-methylbutanol + NAD+ <=> H+ + 3-methylbutanal + NADH | CCO-CYTOSOL | 1.1.1.1 | (XC_0029) or (XC_0686) or (XC_0775) or (XC_1384) or (XC_3029) | -
RXN-7694 | 2-methylbutanol + NAD+ <=> H+ + 2-methylbutanal + NADH | CCO-CYTOSOL | 1.1.1.1 | (XC_0029) or (XC_0686) or (XC_0775) or (XC_1384) or (XC_3029) | -
RXN-7700: Phenylethylalcohol:NAD+ oxidoreductase | 2-phenylethanol + NAD+ <=> H+ + phenylacetaldehyde + NADH | CCO-CYTOSOL | 1.1.1.1 | (XC_0029) or (XC_0686) or (XC_0775) or (XC_1384) or (XC_3029) | -
RXN-7706 | methionol + NAD+ <=> 3-methylthiopropanal + NADH + H+ | CCO-CYTOSOL | 1.1.1.1 | (XC_0029) or (XC_0686) or (XC_0775) or (XC_1384) or (XC_3029) | -
_5.1.1.17-RXN: 5.1.1.17-RXN | isopenicillin N <=> penicillin N | CCO-CYTOSOL | 5.1.1.17 | (XC_0411) or (XC_3030) | -
TRANS-RXNCQG-15 | nitrate [CCO-PERI-BAC] => nitrate [CCO-CYTOSOL] | several | - | XC_2178 | -
RXN-11085 | phenoxy radical VIII + hydrogen peroxide <=> phenoxy radical VI + H2O | CCO-CYTOSOL | 1.11.2.- | XC_3037 | -
RXN-9510: FMNH2:NAD+ oxidoreductase | FMNH2 + NAD+ <=> FMN + NADH + 2 H+ | CCO-CYTOSOL | 1.5.1.42 | XC_0328 | -
FMNREDUCT-RXN-FMNH2/NADP//FMN/NADPH/PROTON.29. | FMNH2 + NADP+ <=> FMN + NADPH + 2 H+ | CCO-CYTOSOL | 1.5.1.39 | XC_0328 | -
NAD-KIN-RXN: ATP:NAD+ 2'-phosphotransferase | NAD+ + ATP <=> H+ + NADP+ + ADP | CCO-CYTOSOL | 2.7.1.23 | XC_2688 | -
RXN-14240: baicalein peroxidase | baicalein + hydrogen peroxide <=> 6,7-dehydrobaicalein + 2 H2O | CCO-CYTOSOL | 1.11.1.7 | XC_3037 | -
_3-OH-BENZALDEHYDE-DEHYDROG-NADP+-RXN: 3-OH-BENZALDEHYDE-DEHYDROG-NADP+-RXN | 3-hydroxybenzaldehyde + NADP+ + H2O <=> 2 H+ + 3-hydroxybenzoate + NADPH | CCO-CYTOSOL | 1.2.1.7 | XC_0366 | -
RXN-15288: luteolin-7-O-diglucuronide peroxidase | 2 luteolin 7-O-beta-D-diglucuronide + hydrogen peroxide <=> 2 a radical of luteolin-7-O-diglucuronide + 2 H2O | CCO-CYTOSOL | 1.11.1.7 | XC_3037 | -
_1.8.1.4-RXN: 1.8.1.4-RXN | a [lipoyl-carrier protein] N6-dihydrolipoyl-L-lysine + NAD+ <=> a [lipoyl-carrier protein]-N6-lipoyl-L-lysine + NADH + H+ | CCO-CYTOSOL | 1.8.1.4 | (XC_3689) or (XC_2751) | -
TRANS-RXNCQG-13-NA+/GLC//NA+/GLC.17. | Na+ [CCO-PERI-BAC] + beta-D-glucose [CCO-PERI-BAC] => Na+ [CCO-CYTOSOL] + beta-D-glucose [CCO-CYTOSOL] | several | - | XC_2460 | -
TRANS-RXNCQG-13-NA+/ALPHA-GLUCOSE//NA+/ALPHA-GLUCOSE.37. | Na+ [CCO-PERI-BAC] + alpha-D-glucose [CCO-PERI-BAC] => Na+ [CCO-CYTOSOL] + alpha-D-glucose [CCO-CYTOSOL] | several | - | XC_2460 | -
TRANS-RXNCQG-12-SIROHEME//SIROHEME.19. | siroheme [CCO-CYTOSOL] => siroheme [CCO-PERI-BAC] | several | - | XC_2569 | -
TRANS-RXNCQG-12-PROTOHEME//PROTOHEME.21. | protoheme IX [CCO-CYTOSOL] => protoheme IX [CCO-PERI-BAC] | several | - | XC_2569 | -
TRANS-RXNCQG-11 | sulfate [CCO-PERI-BAC] => sulfate [CCO-CYTOSOL] | several | - | XC_2703 | -
TRANS-RXN0-470: phosphate transport via diffusion (extracellular to periplasm) | phosphate [CCO-PERI-BAC] => phosphate [CCO-CYTOSOL] | several | - | XC_2712 | -
TRANS-RXNCQG-10-GLC//GLC.9. | beta-D-glucose [CCO-PERI-BAC] => beta-D-glucose [CCO-CYTOSOL] | several | - | (XC_0751) or (XC_2728) or (XC_0807) | -
TRANS-RXNCQG-10-ALPHA-GLUCOSE//ALPHA-GLUCOSE.29. | alpha-D-glucose [CCO-PERI-BAC] => alpha-D-glucose [CCO-CYTOSOL] | several | - | (XC_0751) or (XC_2728) or (XC_0807) | -
_4OHBENZOATE-OCTAPRENYLTRANSFER-RXN: 4OHBENZOATE-OCTAPRENYLTRANSFER-RXN | all-trans-octaprenyl diphosphate + 4-hydroxybenzoate <=> 3-octaprenyl-4-hydroxybenzoate + diphosphate | CCO-CYTOSOL | 2.5.1.39 | XC_0402 | -
RXN-11328: 3-deoxy-D-manno-octulosonic acid kinase | alpha-Kdo-(2->6)-lipid IVA + ATP <=> H+ + 4-O-phospho-alpha-Kdo-(2->6)-lipid IVA + ADP | CCO-CYTOSOL | 2.7.1.166 | XC_3251 | -
TRANS-RXNCQG-9-GALACTOSE//GALACTOSE.21. | beta-D-galactose [CCO-PERI-BAC] => beta-D-galactose [CCO-CYTOSOL] | several | - | (XC_0751) or (XC_2728) or (XC_0807) | -
TRANS-RXNCQG-9-ALPHA-D-GALACTOSE//ALPHA-D-GALACTOSE.37. | alpha-D-galactose [CCO-PERI-BAC] => alpha-D-galactose [CCO-CYTOSOL] | several | - | (XC_0751) or (XC_2728) or (XC_0807) | -
RXN-7919 | S-(2-hydroxyacyl)glutathione + H2O => glutathione + a 2-hydroxy carboxylate | CCO-CYTOSOL | 3.1.2.6 | XC_3258 | -
RXN-13673 | glutathione + 4-hydroxy-2-nonenal <=> 4-hydroxy-2-nonenal-glutathione conjugate | CCO-CYTOSOL | 2.5.1.18 | (XC_1085) or (XC_1789) or (XC_1829) or (XC_2807) or (XC_2820) or (XC_3306) or (XC_3408) or (XC_3837) or (XC_4052) | -
RXN-8174: R08677 | glutathione + intracellular S0 => S-sulfanylglutathione | CCO-CYTOSOL | - | - | -
RXN0-5190 | a peptidoglycan dimer (generic) <=> a lipid II + GlcNAc-1,6-anhydro-MurNAc-pentapeptide | CCO-CYTOSOL | 4.2.2.- | (XC_0758) or (XC_1561) or (XC_1791) or (XC_3259) | -
RXN-7594: rxn00201 | 4-oxoglutaramate + H2O => 2-oxoglutarate + ammonium | CCO-CYTOSOL | - | - | -
TRANS-RXN0-486: S-methyl-L-methionine transport via diffusion (extracellular to periplasm) | S-methyl-L-methionine [CCO-PERI-BAC] => S-methyl-L-methionine [CCO-CYTOSOL] | several | - | (XC_2895) or (XC_1293) or (XC_1299) or (XC_2367) or (XC_2368) or (XC_3745) | -
_3.2.1.52-RXN: 3.2.1.52-RXN | an N-acetyl-beta-D-hexosaminide + H2O => an N-acetyl-beta-D-hexosamine + an alcohol | CCO-CYTOSOL | 3.2.1.52 | (XC_1219) or (XC_2958) | -
TRANS-RXNCQG-8-CPD-14436//CPD-14436.21. | N-acetylglutaminylglutamine amide [CCO-PERI-BAC] => N-acetylglutaminylglutamine amide [CCO-CYTOSOL] | several | - | (XC_2832) or (XC_3146) | -
TRANS-RXNCQG-8-CPD-14437//CPD-14437.21. | N-acetylglutaminylglutamine [CCO-PERI-BAC] => N-acetylglutaminylglutamine [CCO-CYTOSOL] | several | - | (XC_2832) or (XC_3146) | -
TRANS-RXNCQG-8-CYS-GLY//CYS-GLY.17. | L-cysteinyl-glycine [CCO-PERI-BAC] => L-cysteinyl-glycine [CCO-CYTOSOL] | several | - | (XC_2832) or (XC_3146) | -
TRANS-RXNCQG-8-L-GAMMA-GLUTAMYLCYSTEINE//L-GAMMA-GLUTAMYLCYSTEINE.51. | L-gamma-glutamylcysteine [CCO-PERI-BAC] => L-gamma-glutamylcysteine [CCO-CYTOSOL] | several | - | (XC_2832) or (XC_3146) | -
TRANS-RXNCQG-8-D-ALA-D-ALA//D-ALA-D-ALA.25. | D-alanyl-D-alanine [CCO-PERI-BAC] => D-alanyl-D-alanine [CCO-CYTOSOL] | several | - | (XC_2832) or (XC_3146) | -
TRANS-RXNCQG-8-CPD0-1082//CPD0-1082.21. | L-Ala-gamma-D-Glu-meso-DAP-D-Ala [CCO-PERI-BAC] => L-Ala-gamma-D-Glu-meso-DAP-D-Ala [CCO-CYTOSOL] | several | - | (XC_2832) or (XC_3146) | -
TRANS-RXNCQG-8-L-ALA-GAMMA-D-GLU-DAP//L-ALA-GAMMA-D-GLU-DAP.45. | L-alanyl-gamma-D-glutamyl-meso-diaminopimelate [CCO-PERI-BAC] => L-alanyl-gamma-D-glutamyl-meso-diaminopimelate [CCO-CYTOSOL] | several | - | (XC_2832) or (XC_3146) | -
RXN-8899: 2-Aminoacrylate aminohydrolase | H+ + 2-aminoprop-2-enoate + H2O => pyruvate + ammonium | CCO-CYTOSOL | - | - | -
RXN-8315 | H+ + sulfite <=> bisulfite | CCO-CYTOSOL | - | - | -
TRANS-RXN0-468: TRANS-RXN0-468.ce | a nucleoside [CCO-PERI-BAC] => a nucleoside [CCO-CYTOSOL] | several | - | XC_3467 | -
TRANS-RXN0-468-DEOXYURIDINE//DEOXYURIDINE.27. | 2'-deoxyuridine [CCO-PERI-BAC] => 2'-deoxyuridine [CCO-CYTOSOL] | several | - | XC_3467 | -
TRANS-RXN0-468-THYMIDINE//THYMIDINE.21. | thymidine [CCO-PERI-BAC] => thymidine [CCO-CYTOSOL] | several | - | XC_3467 | -
TRANS-RXN0-468-DEOXYCYTIDINE//DEOXYCYTIDINE.29. | 2'-deoxycytidine [CCO-PERI-BAC] => 2'-deoxycytidine [CCO-CYTOSOL] | several | - | XC_3467 | -
TRANS-RXN0-468-DEOXYADENOSINE//DEOXYADENOSINE.31. | 2'-deoxyadenosine [CCO-PERI-BAC] => 2'-deoxyadenosine [CCO-CYTOSOL] | several | - | XC_3467 | -
TRANS-RXN0-468-DEOXYGUANOSINE//DEOXYGUANOSINE.31. | 2'-deoxyguanosine [CCO-PERI-BAC] => 2'-deoxyguanosine [CCO-CYTOSOL] | several | - | XC_3467 | -
TRANS-RXN0-468-DEOXYINOSINE//DEOXYINOSINE.27. | 2'-deoxyinosine [CCO-PERI-BAC] => 2'-deoxyinosine [CCO-CYTOSOL] | several | - | XC_3467 | -
TRANS-RXN0-468-ADENOSINE//ADENOSINE.21. | adenosine [CCO-PERI-BAC] => adenosine [CCO-CYTOSOL] | several | - | XC_3467 | -
TRANS-RXN0-468-INOSINE//INOSINE.17. | inosine [CCO-PERI-BAC] => inosine [CCO-CYTOSOL] | several | - | XC_3467 | -
TRANS-RXN0-468-GUANOSINE//GUANOSINE.21. | guanosine [CCO-PERI-BAC] => guanosine [CCO-CYTOSOL] | several | - | XC_3467 | -
TRANS-RXN0-468-XANTHOSINE//XANTHOSINE.23. | xanthosine [CCO-PERI-BAC] => xanthosine [CCO-CYTOSOL] | several | - | XC_3467 | -
TRANS-RXN0-468-CYTIDINE//CYTIDINE.19. | cytidine [CCO-PERI-BAC] => cytidine [CCO-CYTOSOL] | several | - | XC_3467 | -
TRANS-RXN0-468-URIDINE//URIDINE.17. | uridine [CCO-PERI-BAC] => uridine [CCO-CYTOSOL] | several | - | XC_3467 | -
TRANS-RXN0-468-ADENOSYL-P4//ADENOSYL-P4.25. | 5',5'''-diadenosine tetraphosphate [CCO-PERI-BAC] => 5',5'''-diadenosine tetraphosphate [CCO-CYTOSOL] | several | - | XC_3467 | -
_3.6.1.41-RXN: 3.6.1.41-RXN | H2O + 5',5'''-diadenosine tetraphosphate <=> 2 H+ + 2 ADP | CCO-CYTOSOL | 3.6.1.41 | XC_3442 | -
RXN-7587: rxn11596 | 4-imidazolone-5-propionate + H2O => formyl-L-isoglutamine | CCO-CYTOSOL | - | - | -
RXN-6268 | betaine aldehyde hydrate <=> betaine aldehyde + H2O | CCO-CYTOSOL | - | - | -
RXN-14715: 2-trans,4-trans-tetradecadienoyl-CoA reductase | 2-trans,4-trans-tetradecadienoyl-CoA + NADPH + H+ <=> 3-trans-tetradecenoyl-CoA + NADP+ | CCO-CYTOSOL | 1.3.1.34 | XC_3302 | -
RXN-15348 | hydrogen sulfide + glutathione disulfide => S-sulfanylglutathione + glutathione | CCO-CYTOSOL | - | - | -
RXN-14776 | 2-trans, 4-cis-undecadienoyl-CoA + NADPH + H+ <=> 3-trans-undecenoyl-CoA + NADP+ | CCO-CYTOSOL | 1.3.1.34 | XC_3302 | -
RXN-14790 | 2-trans, 4-trans-undecadienoyl-CoA + NADPH + H+ <=> 3-trans-undecenoyl-CoA + NADP+ | CCO-CYTOSOL | 1.3.1.34 | XC_3302 | -
RXN-14815 | alpha-D-mannose 6-phosphate <=> beta-D-mannose 6-phosphate | CCO-CYTOSOL | 5.1.3.- | - | -
RXN-14812 | D-fructose 6-phosphate <=> beta-D-fructofuranose 6-phosphate | CCO-CYTOSOL | - | - | -
RXN-14396: rxn02265 | hydroxymethylbilane => uroporphyrinogen-I + H2O | CCO-CYTOSOL | - | - | -
RXN-10642: Uroporphyrinogen I carboxy-lyase | uroporphyrinogen-I + 4 H+ <=> coproporphyrinogen I + 4 CO2 | CCO-CYTOSOL | 4.1.1.37 | XC_1265 | -
RXN-14056 | (R)-methylmalonate-semialdehyde <=> (S)-methylmalonate-semialdehyde | CCO-CYTOSOL | - | - | -
RXN-13460 | 4-hydroxy-2-oxopentanoate => (2Z)-2,4-dihydroxypent-2-enoate | CCO-CYTOSOL | - | - | -
RXN-13329 | H+ + 2-iminoacetate + H2O => glyoxylate + ammonium | CCO-CYTOSOL | - | - | -
RXN-12754 | NADH + H2O => (R)-NADHX | CCO-CYTOSOL | - | - | -
RXN-12753 | NADH + H2O => (S)-NADHX | CCO-CYTOSOL | - | - | -
RXN-11811 | ammonia + H+ <=> ammonium | CCO-CYTOSOL | - | - | -
RXN-10016 | (S)-4,5-dihydroxypentan-2,3-dione => (2S,4S)-2-methyl-2,4-dihydroxydihydrofuran-3-one | CCO-CYTOSOL | - | - | -
RXN-10018 | (2S,4S)-2-methyl-2,4-dihydroxydihydrofuran-3-one + H2O => (2S,4S)-2-methyl-2,3,3,4-tetrahydroxytetrahydrofuran | CCO-CYTOSOL | - | - | -
RXN-10015 | (S)-4,5-dihydroxypentan-2,3-dione => (2R,4S)-2-methyl-2,4-dihydroxydihydrofuran-3-one | CCO-CYTOSOL | - | - | -
RXN-10017 | (2R,4S)-2-methyl-2,4-dihydroxydihydrofuran-3-one + H2O => (2R,4S)-2-methyl-2,3,3,4-tetrahydroxytetrahydrofuran | CCO-CYTOSOL | - | - | -
R4-RXN | an organic hydroperoxide + NADH + H+ => an alcohol + H2O + NAD+ | CCO-CYTOSOL | 1.8.1.- | (XC_3396) or (XC_3397) | -
TRANS-RXNCQG-7-K+//K+.7. | K+ [CCO-CYTOSOL] <=> K+ [CCO-PERI-BAC] | several | - | (XC_4125) or (XC_2928) or (XC_1970) or (XC_0435) | -
TRANS-RXNCQG-7-PROTON//PROTON.15. | H+ [CCO-CYTOSOL] <=> H+ [CCO-PERI-BAC] | several | - | (XC_4125) or (XC_2928) or (XC_1970) or (XC_0435) | -
TRANS-RXNCQG-7-AMMONIUM//AMMONIUM.19. | ammonium [CCO-CYTOSOL] <=> ammonium [CCO-PERI-BAC] | several | - | (XC_4125) or (XC_2928) or (XC_1970) or (XC_0435) | -
TRANS-RXNCQG-7-NA+//NA+.9. | Na+ [CCO-CYTOSOL] <=> Na+ [CCO-PERI-BAC] | several | - | (XC_4125) or (XC_2928) or (XC_1970) or (XC_0435) | -
TRANS-RXN0-571: acetate transport in/out via proton symport | acetate [CCO-PERI-BAC] + H+ [CCO-PERI-BAC] => acetate [CCO-CYTOSOL] + H+ [CCO-CYTOSOL] | several | - | XC_4146 | -
TRANS-RXNCQG-6-CPD-15619/PROTON//CPD-15619/PROTON.35. | aldehydo-L-fucose [CCO-PERI-BAC] + H+ [CCO-PERI-BAC] => aldehydo-L-fucose [CCO-CYTOSOL] + H+ [CCO-CYTOSOL] | several | - | XC_4161 | -
TRANS-RXNCQG-6-CPD-10329/PROTON//CPD-10329/PROTON.35. | alpha-L-fucopyranose [CCO-PERI-BAC] + H+ [CCO-PERI-BAC] => alpha-L-fucopyranose [CCO-CYTOSOL] + H+ [CCO-CYTOSOL] | several | - | XC_4161 | -
ALDEHYDE-DEHYDROGENASE-NADP+-RXN-CPD-12708/NADP/WATER//CPD-12709/NADPH/PROTON.45. | fluoroacetaldehyde + NADP+ + H2O <=> fluoroacetate + NADPH + 2 H+ | CCO-CYTOSOL | 1.2.1.4 | (XC_2445) or (XC_3421) | -
RXN-11746: fluoroacetaldehyde:NAD+ oxidoreductase | fluoroacetaldehyde + H2O + NAD+ <=> fluoroacetate + NADH + 2 H+ | CCO-CYTOSOL | 1.2.1.69 | (XC_3421) or (XC_2445) | -
BENZALDEHYDE-DEHYDROGENASE-NADP+-RXN: benzaldehyde:NADP+ oxidoreductase | benzaldehyde + H2O + NADP+ <=> benzoate + NADPH + 2 H+ | CCO-CYTOSOL | 1.2.1.7 | (XC_3421) or (XC_2445) | -
BENZALDEHYDE-DEHYDROGENASE-NAD+-RXN: Benzaldehyde:NAD+ oxidoreductase | benzaldehyde + H2O + NAD+ <=> benzoate + NADH + 2 H+ | CCO-CYTOSOL | 1.2.1.28 | (XC_0366) or (XC_3421) or (XC_2445) | -
ALDEHYDE-DEHYDROGENASE-NADP+-RXN-CPD-371/NADP/WATER//CPD-195/NADPH/PROTON.41. | octanal + NADP+ + H2O <=> octanoate + NADPH + 2 H+ | CCO-CYTOSOL | 1.2.1.4 | (XC_2445) or (XC_3421) | -
R223-RXN: fatty-acid--CoA ligase (octanoate), peroxisomal | octanoate + ATP + CoA => octanoyl-CoA + AMP + diphosphate | CCO-CYTOSOL | 6.2.1.3 | XC_4096 | -